One subsystem of SRR9274875.asm1 (Gibbons-Lab/2021_microbiome_course_data), a genome-scale metabolic model of an organism or community that the file does not name: 13 reactions and 14 genes.
The model file names no subsystems; reactions are grouped by the subsystem or pathway that their identifiers have in BiGG, VMH, KEGG or MetaCyc, so a group may be only a fragment of its pathway.

reaction | equation | compartment | EC | gene rule | PMID
FRD | FADH2 + Fumarate -> FAD + Succinate | cytosol | 1.3.5.1 | k141_42_39 or (k141_42_38 and k141_42_39) | -
Succinyl-CoA synthetase (ADP-forming) | ATP + CoA + Succinate <-> ADP + Phosphate + Succinyl-CoA | cytosol | 6.2.1.5 | k141_35_3 and k141_35_4 | -
Fumarate reductase | Fumarate + Menaquinol 8 -> Menaquinone 8 + Succinate | cytosol | - | k141_42_39 or (k141_42_38 and k141_42_39) | -
Fumarate reductase | 2-Demethylmenaquinol 8 + Fumarate -> 2-Demethylmenaquinone 8 + Succinate | cytosol | 1.3.99.1 | k141_42_39 or (k141_42_38 and k141_42_39) | -
Succinate dehydrogenase | FADH2 + Fumarate -> FAD + Succinate | cytosol | 1.3.5.1 | k141_10_28 or k141_42_39 or (k141_42_38 and k141_42_39) | -
Fumarase | Fumarate + H2O <-> L-Malate | cytosol | 4.2.1.2 | - | -
Malate dehydrogenase | L-Malate + NAD+ <-> H+ + NADH + Oxaloacetate | cytosol | 1.1.1.299, 1.1.1.37 | k141_46_91 or k141_47_6 | -
Citrate synthase | Acetyl-CoA + H2O + Oxaloacetate -> Citrate + CoA + H+ | cytosol | 2.3.3.1, 2.3.3.16, 2.3.3.3 | k141_51_67 | -
Aconitate hydratase | Citrate <-> Isocitrate | cytosol | 4.2.1.3 | k141_46_156 or k141_51_349 or (k141_51_349 and k141_51_350) | -
Aconitase (half-reaction B, Isocitrate hydro-lyase) | Cis-Aconitate + H2O <-> Isocitrate | cytosol | 4.2.1.3 | k141_46_156 or k141_51_349 | -
Isocitrate dehydrogenase (NADP) | Isocitrate + NADP+ <-> 2-Oxoglutarate + CO2 + NADPH | cytosol | 1.1.1.42 | k141_10_23 or k141_35_36 | -
2-Oxogluterate dehydrogenase | 2-Oxoglutarate + CoA + NAD+ -> CO2 + NADH + Succinyl-CoA | cytosol | 1.2.1.52, 1.2.4.2, 1.8.1.4, 2.3.1.61 | k141_14_169 | -
Aconitase (half-reaction A, Citrate hydro-lyase) | Citrate <-> Cis-Aconitate + H2O | cytosol | 4.2.1.3 | k141_46_156 or k141_51_349 | -

Subsystem: Citric Acid Cycle